Vitamin A metabolism in Moraxella catarrhalis 101P30B1
Subsystem of AGORA2 Moraxella catarrhalis 101P30B1, a genome-scale metabolic model of Moraxella catarrhalis 101P30B1, version 2.01. It holds 3 reactions and 3 genes.
Reactions are grouped by the subsystem they have in other AGORA2 strains.

1. Retinol Isomerase (11-Cis), EC 5.2.1.7
   All-trans-Retinol <-> 11-cis-retinol  (cytoplasm)
   Genes: tpiA [WP_003657309.1]

2. Long-Chain-Alcohol O-Fatty-Acyltransferase, EC 2.3.1.75, 2.3.1.76, 2.3.1.135
   Palmitoyl-CoA (n-C16:0CoA) + 11-cis-retinol <-> 11-Cis-Retinyl-Palmitate + CoA  (cytoplasm)
   Genes: WP_003657743.1 or E9Y_RS06960

3. Acyl-CoA:retinol O-acyltransferase
   Acyl coenzyme A + All-trans-Retinol <-> Retinyl Ester + CoA + H+  (cytoplasm)
   Genes: E9Y_RS06960 or WP_003657743.1

Genes: WP_003657743.1, E9Y_RS06960, tpiA